AGORA2 Staphylococcus aureus M0964: Transport, extracellular (part 2 of 2)
Organism: Staphylococcus aureus M0964
184 reactions and 146 genes.

88. Glycyl-L-phenylalanine transport via ABC system (GLYPHEabc)
   ATP [cytosol] + Glycylphenylalanine [extracellular space] + Water [cytosol] -> ADP [cytosol] + Glycylphenylalanine [cytosol] + proton [cytosol] + hydrogenphosphate [cytosol]
   Genes: (WUM_RS08510 or WUM_RS08530) or (WUM_RS08540 or WUM_RS08500) or (WUM_RS08525 or WUM_RS08505) or WUM_RS16145 or (WUM_RS08515 or WUM_RS04960 or WUM_RS08520)

89. Glycyl-L-proline transport via ABC system (GLYPROabc)
   ATP [cytosol] + Glycylproline [extracellular space] + Water [cytosol] -> ADP [cytosol] + Glycylproline [cytosol] + proton [cytosol] + hydrogenphosphate [cytosol]
   Genes: (WUM_RS08510 or WUM_RS08530) or (WUM_RS08540 or WUM_RS08500) or (WUM_RS08505 or WUM_RS08525) or WUM_RS16145 or (WUM_RS04960 or WUM_RS08515 or WUM_RS08520)

90. Glycyl-L-tyrosine transport via ABC system (GLYTYRabc)
   ATP [cytosol] + Glycyl-L-tyrosine [extracellular space] + Water [cytosol] -> ADP [cytosol] + Glycyl-L-tyrosine [cytosol] + proton [cytosol] + hydrogenphosphate [cytosol]
   Genes: (WUM_RS08510 or WUM_RS08530) or (WUM_RS08500 or WUM_RS08540) or (WUM_RS08505 or WUM_RS08525) or WUM_RS16145 or (WUM_RS08520 or WUM_RS04960 or WUM_RS08515)

91. Glycine Reversible Transport via Proton Symport (GLYt2r)
   Glycine [extracellular space] + proton [extracellular space] <-> Glycine [cytosol] + proton [cytosol]
   Genes: 1169256.3.1654_7.peg or 1169256.3.2374_7.peg

92. H2O Transport via Diffusion (H2Ot)
   Water [extracellular space] <-> Water [cytosol]

93. h2s transport (diffusion) (H2St)
   Hydrogen sulfide [extracellular space] <-> Hydrogen sulfide [cytosol]

94. Heme transport via ABC system (HEMEti), EC 3.6.3.41
   ATP [cytosol] + Water [cytosol] + Protoheme [extracellular space] -> ADP [cytosol] + proton [cytosol] + Protoheme [cytosol] + hydrogenphosphate [cytosol]
   Genes: WUM_RS14735 and WUM_RS14740 and (WUM_RS04360 or WUM_RS08745 or WUM_RS14745)

95. Mercury (Hg+2) ABC transporter (HG2abc)
   ATP [cytosol] + Water [cytosol] + Hg2+ [cytosol] -> ADP [cytosol] + proton [cytosol] + Hg2+ [extracellular space] + hydrogenphosphate [cytosol]
   Genes: WUM_RS16580

96. Transport of L-Histidine by Y+ Transporter (HISCAT1)
   L-histidine [cytosol] <-> L-histidine [extracellular space]
   Genes: 1169256.3.2252_16.peg

97. L-isoleucine reversible transport via proton symport (ILEt2r)
   proton [extracellular space] + L-isoleucine [extracellular space] <-> proton [cytosol] + L-isoleucine [cytosol]
   Genes: WUM_RS04710 or WUM_RS05295 or WUM_RS10570

98. Transport of L-Isoleucine  via Sodium Symport (ILEt4)
   L-isoleucine [extracellular space] + Sodium [extracellular space] -> L-isoleucine [cytosol] + Sodium [cytosol]
   Genes: 1169256.3.1303_27.peg

99. Inosine Transport in via Proton Symport, Reversible (INSt2)
   proton [extracellular space] + Inosine [extracellular space] <-> proton [cytosol] + Inosine [cytosol]
   Genes: WUM_RS06310

100. Lactose transport via PEP:Pyr PTS (LACpts), EC 2.8.3.1
   Lactose [extracellular space] + Phosphoenolpyruvate [cytosol] -> Lactose 6-phosphate [cytosol] + Pyruvate [cytosol]
   Genes: WUM_RS14810 or WUM_RS14815 or WUM_RS14810

101. L-leucine reversible transport via proton symport (LEUt2r)
   proton [extracellular space] + L-leucine [extracellular space] <-> proton [cytosol] + L-leucine [cytosol]
   Genes: WUM_RS04710 or WUM_RS05295 or WUM_RS10570

102. Transport of L-Leucine via Sodium Symport (LEUt4)
   L-leucine [extracellular space] + Sodium [extracellular space] -> L-leucine [cytosol] + Sodium [cytosol]
   Genes: 1169256.3.1303_27.peg

103. L-lysine transport out via proton antiport (cytoplasm to extracellular) (LYSt3)
   proton [extracellular space] + L-lysine [cytosol] -> proton [cytosol] + L-lysine [extracellular space]
   Genes: WUM_RS07700

104. L-Lactate Reversible Transport via Proton Symport (L_LACt2r)
   proton [extracellular space] + L-lactate [extracellular space] <-> proton [cytosol] + L-lactate [cytosol]
   Genes: WUM_RS04335 or WUM_RS15655

105. na1[c]/malate symporter (MALNAt)
   L-malate [extracellular space] + Sodium [extracellular space] <-> L-malate [cytosol] + Sodium [cytosol]
   Genes: WUM_RS17260

106. L-malate reversible transport via proton symport (MALt2r)
   proton [extracellular space] + L-malate [extracellular space] <-> proton [cytosol] + L-malate [cytosol]
   Genes: WUM_RS17260

107. maltohexaose transport via ABC system (MALTHXabc)
   ATP [cytosol] + Water [cytosol] + Maltohexaose [extracellular space] -> ADP [cytosol] + proton [cytosol] + Maltohexaose [cytosol] + hydrogenphosphate [cytosol]
   Genes: WUM_RS04855 or WUM_RS04860 or WUM_RS04845 or WUM_RS04850

108. Maltotriose transport via ABC system (MALTTRabc), EC 3.6.3
   ATP [cytosol] + Water [cytosol] + maltotriose [extracellular space] -> ADP [cytosol] + proton [cytosol] + maltotriose [cytosol] + hydrogenphosphate [cytosol]
   Genes: WUM_RS04855 and WUM_RS04850 and WUM_RS04845 and WUM_RS04860

109. maltose transport via ABC system (MALTabc), EC 3.6.3.19
   ATP [cytosol] + Water [cytosol] + Maltose [extracellular space] -> ADP [cytosol] + proton [cytosol] + Maltose [cytosol] + hydrogenphosphate [cytosol]
   Genes: WUM_RS04845 or WUM_RS04845 or (WUM_RS04860 and WUM_RS04850 and WUM_RS04855)

110. maltose transport via PEP:Pyr PTS (MALTpts)
   Maltose [extracellular space] + Phosphoenolpyruvate [cytosol] -> Maltose 6-phosphate [cytosol] + Pyruvate [cytosol]
   Genes: unknown gene and WUM_RS04985 and WUM_RS04985 and WUM_RS08970

111. Mannose-6-phosphate transport via phosphate antiport (MAN6Pt6_2)
   D-Mannose 6-phosphate [extracellular space] + 2 hydrogenphosphate [cytosol] -> D-Mannose 6-phosphate [cytosol] + 2 hydrogenphosphate [extracellular space]
   Genes: WUM_RS04885

112. mannose transport via ABC transporter (MANabc)
   ATP [cytosol] + Water [cytosol] + D-Mannose [extracellular space] -> ADP [cytosol] + proton [cytosol] + D-Mannose [cytosol] + hydrogenphosphate [cytosol]

113. D-mannose transport via PEP:Pyr PTS (MANpts)
   D-Mannose [extracellular space] + Phosphoenolpyruvate [cytosol] -> D-Mannose 6-phosphate [cytosol] + Pyruvate [cytosol]
   Genes: WUM_RS08970 and WUM_RS17000 and WUM_RS17000 and unknown gene and WUM_RS17000

114. L-methionyl-L-alanine transport via ABC system (METALAabc)
   ATP [cytosol] + Water [cytosol] + L-methionyl-L-alanine [extracellular space] -> ADP [cytosol] + proton [cytosol] + L-methionyl-L-alanine [cytosol] + hydrogenphosphate [cytosol]
   Genes: (WUM_RS08510 or WUM_RS08530) or (WUM_RS08500 or WUM_RS08540) or (WUM_RS08505 or WUM_RS08525) or WUM_RS16145 or (WUM_RS08520 or WUM_RS04960 or WUM_RS08515)

115. D-methionine transport via ABC system (METDabc)
   ATP [cytosol] + Water [cytosol] + D-Methionine [extracellular space] -> ADP [cytosol] + proton [cytosol] + D-Methionine [cytosol] + hydrogenphosphate [cytosol]
   Genes: (WUM_RS05935 or WUM_RS07770) and unknown gene and (WUM_RS07765 or WUM_RS05930)

116. L-methionine S-oxide transport via ABC system (METSOX1abc)
   ATP [cytosol] + Water [cytosol] + L-Methionine Sulfoxide [extracellular space] -> ADP [cytosol] + proton [cytosol] + L-Methionine Sulfoxide [cytosol] + hydrogenphosphate [cytosol]
   Genes: (WUM_RS07765 or WUM_RS05930) and unknown gene and (WUM_RS05935 or WUM_RS07770)

117. L-methionine R-oxide transport via ABC system (METSOX2abc)
   ATP [cytosol] + Water [cytosol] + L-methionine-R-sulfoxide [extracellular space] -> ADP [cytosol] + proton [cytosol] + L-methionine-R-sulfoxide [cytosol] + hydrogenphosphate [cytosol]
   Genes: (WUM_RS07770 or WUM_RS05935) and unknown gene and (WUM_RS07765 or WUM_RS05930)

118. L-methionine transport via ABC system (METabc)
   ATP [cytosol] + Water [cytosol] + L-methionine [extracellular space] -> ADP [cytosol] + proton [cytosol] + L-methionine [cytosol] + hydrogenphosphate [cytosol]
   Genes: 1169256.3.2616_28.peg or 1169256.3.2618_26.peg or 1169256.3.381_23.peg or 1169256.3.736_23.peg

119. L-methionine reversible transport via proton symport (METt2r)
   proton [extracellular space] + L-methionine [extracellular space] <-> proton [cytosol] + L-methionine [cytosol]
   Genes: 1169256.3.2262.peg

120. Menaquinone Secretion/ Uptake (Menaquinone 8) (MK8t)
   Menaquinone 8 [cytosol] <-> Menaquinone 8 [extracellular space]

121. mannitol transport via PEP:Pyr PTS (MNLpts)
   D-Mannitol [extracellular space] + Phosphoenolpyruvate [cytosol] -> D-Mannitol 1-phosphate [cytosol] + Pyruvate [cytosol]
   Genes: WUM_RS14600 and WUM_RS08970 and WUM_RS14610 and WUM_RS14600 and unknown gene

122. manganese transport via ABC system (MNabc), EC 3.6.3.35
   ATP [cytosol] + Water [cytosol] + Mn2+ [extracellular space] -> ADP [cytosol] + proton [cytosol] + Mn2+ [cytosol] + hydrogenphosphate [cytosol]
   Genes: WUM_RS06860 and unknown gene and WUM_RS06855 and WUM_RS06850

123. manganese transport in via proton symport (MNt2)
   proton [extracellular space] + Mn2+ [extracellular space] -> proton [cytosol] + Mn2+ [cytosol]
   Genes: WUM_RS09075

124. Menaquinone 7 secretion (MQN7te)
   Menaquinone 7 [cytosol] -> Menaquinone 7 [extracellular space]

125. Nicotinic acid transport by proton symport reversible (NACt2r)
   proton [cytosol] + Nicotinate [cytosol] <-> proton [extracellular space] + Nicotinate [extracellular space]

126. sodium transport out via proton antiport (NAt3)
   proton [extracellular space] + Sodium [cytosol] -> proton [cytosol] + Sodium [extracellular space]
   Genes: (WUM_RS06840 or WUM_RS08610 or WUM_RS16010) or ((WUM_RS08610 or WUM_RS16010 or WUM_RS06840) and WUM_RS15325)

127. Nicotinamide transport by proton symport reversible (NCAMt2r)
   proton [cytosol] + Nicotinamide [cytosol] <-> proton [extracellular space] + Nicotinamide [extracellular space]

128. Transport of Ammonium ion (NH4tb), EC 3.2.1.18
   Ammonium [extracellular space] <-> Ammonium [cytosol]

129. nickel transport via ABC system (NIabc), EC 3.6.3.24
   ATP [cytosol] + Water [cytosol] + nickel [extracellular space] -> ADP [cytosol] + proton [cytosol] + nickel [cytosol] + hydrogenphosphate [cytosol]
   Genes: WUM_RS17275

130. nitrate transport in via proton symport (NO3t2)
   proton [extracellular space] + Nitrate [extracellular space] -> proton [cytosol] + Nitrate [cytosol]
   Genes: WUM_RS15755

131. nitrate transport in via nitrite antiport (NO3t7)
   Nitrite [cytosol] + Nitrate [extracellular space] -> Nitrite [extracellular space] + Nitrate [cytosol]
   Genes: 1169256.3.2324_15.peg

132. O2 transport in via diffusion (O2t5i)
   O2 [extracellular space] -> O2 [cytosol]

133. Lead (Pb+2) ABC transporter (PBt)
   ATP [cytosol] + Water [cytosol] + Lead [cytosol] -> ADP [cytosol] + proton [cytosol] + Lead [extracellular space] + hydrogenphosphate [cytosol]
   Genes: WUM_RS16580

134. pimelate transport via diffusion, reversible (PIMEtr)
   Pimelate [extracellular space] <-> Pimelate [cytosol]

135. phosphate transport via ABC system (PIabc), EC 3.6.3.27
   ATP [cytosol] + Water [cytosol] + hydrogenphosphate [extracellular space] -> ADP [cytosol] + proton [cytosol] + 2 hydrogenphosphate [cytosol]
   Genes: WUM_RS10475 and WUM_RS10480 and WUM_RS10465 and WUM_RS10470

136. PIt6b irreversible (PIt6bi)
   proton [extracellular space] + hydrogenphosphate [extracellular space] -> proton [cytosol] + hydrogenphosphate [cytosol]
   Genes: WUM_RS07015

137. PIt7ir
   3 Sodium [extracellular space] + hydrogenphosphate [extracellular space] -> 3 Sodium [cytosol] + hydrogenphosphate [cytosol]
   Genes: WUM_RS04310

138. Pantothenate sodium symporter (PNTOt4)
   Sodium [extracellular space] + (R)-Pantothenate [extracellular space] -> Sodium [cytosol] + (R)-Pantothenate [cytosol]
   Genes: 1169256.3.1858_1.peg

139. Diphosphate export via proton symport (PPIt2e)
   proton [cytosol] + Diphosphate [cytosol] -> proton [extracellular space] + Diphosphate [extracellular space]
   Genes: WUM_RS07015

140. Transport of Proline via Pat4 (PROPAT4te)
   L-proline [extracellular space] <-> L-proline [cytosol]
   Genes: WUM_RS06570

141. L proline transport in via proton symport (PROt2)
   proton [extracellular space] + L-proline [extracellular space] -> proton [cytosol] + L-proline [cytosol]
   Genes: WUM_RS06570

142. Na+/Proline-L Symporter (PROt4)
   Sodium [extracellular space] + L-proline [extracellular space] -> Sodium [cytosol] + L-proline [cytosol]
   Genes: WUM_RS13465

143. Putrescine-ABC transport (PTRCabc), EC 3.6.3.31
   ATP [cytosol] + Water [cytosol] + Putrescine [extracellular space] -> ADP [cytosol] + proton [cytosol] + hydrogenphosphate [cytosol] + Putrescine [cytosol]
   Genes: WUM_RS09060 and unknown genes and WUM_RS09045 and WUM_RS09050 and WUM_RS09055 and unknown gene

144. riboflavin transport in via proton symport reversible (RIBFLVt2r)
   proton [extracellular space] + Riboflavin [extracellular space] <-> proton [cytosol] + Riboflavin [cytosol]
   Genes: WUM_RS10935

145. salicin transport via PEP:Pyr PTS (SALCpts)
   Phosphoenolpyruvate [cytosol] + Salicin [extracellular space] -> Pyruvate [cytosol] + Salicin 6-phosphate [cytosol]
   Genes: unknown genes and WUM_RS08970 and unknown gene

146. D sorbitol transport via PEPPyr PTS (SBTpts)
   Phosphoenolpyruvate [cytosol] + D-glucitol [extracellular space] -> Pyruvate [cytosol] + D-Sorbitol 6-phosphate [cytosol]
   Genes: unknown gene and WUM_RS08970 and unknown genes

147. L-serine reversible transport via proton symport (SERt2r)
   proton [extracellular space] + L-serine [extracellular space] <-> proton [cytosol] + L-serine [cytosol]
   Genes: WUM_RS12290 or WUM_RS16005

148. Siroheme transport via ABC system (SHEMEabc)
   ATP [cytosol] + Water [cytosol] + Siroheme [extracellular space] -> ADP [cytosol] + proton [cytosol] + hydrogenphosphate [cytosol] + Siroheme [cytosol]

149. sulfate transport in via proton symport (SO4t2)
   proton [extracellular space] + sulfate [extracellular space] <-> proton [cytosol] + sulfate [cytosol]

150. spermidine transport via ABC system (SPMDabc), EC 3.6.3.31
   ATP [cytosol] + Water [cytosol] + Spermidine [extracellular space] -> ADP [cytosol] + proton [cytosol] + hydrogenphosphate [cytosol] + Spermidine [cytosol]
   Genes: WUM_RS09060 and unknown genes and WUM_RS09050 and WUM_RS09045 and WUM_RS09055 and unknown gene

151. succinate transport via proton symport (SUCCt2r)
   proton [extracellular space] + Succinate [extracellular space] <-> proton [cytosol] + Succinate [cytosol]

152. sucrose transport via PEP:Pyr PTS (SUCpts), EC 2.7.1.69
   Phosphoenolpyruvate [cytosol] + Sucrose [extracellular space] -> Pyruvate [cytosol] + Sucrose 6-phosphate [cytosol]
   Genes: WUM_RS08970 and WUM_RS15710 and WUM_RS15710 and unknown gene

153. Thymidine Transport in via Proton Symport Reversible (THMDt2r)
   proton [extracellular space] + Thymidine [extracellular space] <-> proton [cytosol] + Thymidine [cytosol]
   Genes: WUM_RS06310

154. Thymidine Transport in via Sodium Symport (THMDt4)
   Sodium [extracellular space] + Thymidine [extracellular space] -> Sodium [cytosol] + Thymidine [cytosol]
   Genes: WUM_RS05330

155. thiamine transport via ABC system (THMabc)
   ATP [cytosol] + Water [cytosol] + Thiamin [extracellular space] -> ADP [cytosol] + proton [cytosol] + hydrogenphosphate [cytosol] + Thiamin [cytosol]

156. Thiamine Transprot (Passive - Red Blood Cell) (THMtrbc)
   Thiamin [extracellular space] <-> Thiamin [cytosol]

157. Trimethylamine N-oxide transport via proton symport, reversible (TMAOt2r)
   proton [extracellular space] + Trimethylamine N-oxide [extracellular space] <-> proton [cytosol] + Trimethylamine N-oxide [cytosol]

158. Trimethylamine transport via proton symport, reversible (TMAt2r)
   proton [extracellular space] + trimethylamine [extracellular space] <-> proton [cytosol] + trimethylamine [cytosol]

159. trehalose transport via PEP:Pyr PTS (TREpts), EC 2.7.1.69
   Phosphoenolpyruvate [cytosol] + Trehalose [extracellular space] -> Pyruvate [cytosol] + alpha,alpha-Trehalose 6-phosphate [cytosol]
   Genes: WUM_RS05990 and WUM_RS08970 and unknown gene and WUM_RS05990

160. uracil transport in via proton symport (URAt2)
   proton [extracellular space] + uracil [extracellular space] -> proton [cytosol] + uracil [cytosol]
   Genes: WUM_RS09535

161. Urea Transport via Facilitate Diffusion (UREAt)
   Urea [extracellular space] <-> Urea [cytosol]
   Genes: WUM_RS15260

162. Uridine Transport in via Proton Symport Reversible (URIt2r)
   proton [extracellular space] + Uridine [extracellular space] <-> proton [cytosol] + Uridine [cytosol]
   Genes: WUM_RS06310

163. Uridine Transport in via Sodium Symport (URIt4)
   Sodium [extracellular space] + Uridine [extracellular space] -> Sodium [cytosol] + Uridine [cytosol]
   Genes: WUM_RS05330

164. L-valine reversible transport via proton symport (VALt2r)
   proton [extracellular space] + L-valine [extracellular space] <-> proton [cytosol] + L-valine [cytosol]
   Genes: WUM_RS10570 or WUM_RS04710 or WUM_RS05295

165. L-Valine Transport in via Sodium Symport (VALt4)
   Sodium [extracellular space] + L-valine [extracellular space] -> Sodium [cytosol] + L-valine [cytosol]
   Genes: 1169256.3.1303_27.peg

166. xanthine transport in via proton symport (XANt2)
   proton [extracellular space] + Xanthine [extracellular space] -> proton [cytosol] + Xanthine [cytosol]
   Genes: 1169256.3.334.peg

167. zinc transport via ABC system (ZNabc), EC 3.6.3.5
   ATP [cytosol] + Water [cytosol] + Zinc [extracellular space] -> ADP [cytosol] + proton [cytosol] + hydrogenphosphate [cytosol] + Zinc [cytosol]
   Genes: WUM_RS11585 and unknown gene and WUM_RS11590

168. Major Facilitator (Mfs) Tcdb:2.A.18.6.3 (r1144)
   L-glutamate [extracellular space] + Sodium [extracellular space] -> L-glutamate [cytosol] + Sodium [cytosol]
   Genes: WUM_RS15545

169. Free Diffusion (r1421)
   formaldehyde [extracellular space] <-> formaldehyde [cytosol]

170. Major Facilitator(MFS) TCDB:2.A.1.14.6 (r2137)
   Chloride [extracellular space] <-> Chloride [cytosol]

171. Adenosylcobalamin transport via ABC system (ADOCBLabc)
   Adenosylcobalamin [extracellular space] + ATP [cytosol] + Water [cytosol] -> Adenosylcobalamin [cytosol] + ADP [cytosol] + proton [cytosol] + hydrogenphosphate [cytosol]
   Genes: 1169256.3.2114_55.peg or 1169256.3.533_55.peg

172. Release of B12 by SIMPle Diffusion (CBLTDe)
   Adenosylcobalamin [cytosol] -> Adenosylcobalamin [extracellular space]

173. Cob(1)alamin transport via ABC system (CBL1abc), EC 3.6.3.33
   ATP [cytosol] + Cob(I)alamin [extracellular space] + Water [cytosol] -> ADP [cytosol] + Cob(I)alamin [cytosol] + proton [cytosol] + hydrogenphosphate [cytosol]

174. Cobalamin secretion (CBl1te)
   Cob(I)alamin [cytosol] -> Cob(I)alamin [extracellular space]

175. Copper transport via ABC system (Cuabc), EC 3.6.3.4
   ATP [cytosol] + Cu2+ [extracellular space] + Water [cytosol] -> ADP [cytosol] + Cu2+ [cytosol] + proton [cytosol] + hydrogenphosphate [cytosol]
   Genes: WUM_RS16580

176. Copper export via ATPase (Cut1), EC 3.6.3, 3.6.3.4
   ATP [cytosol] + Cu2+ [cytosol] + Water [cytosol] -> ADP [cytosol] + Cu2+ [extracellular space] + proton [cytosol] + hydrogenphosphate [cytosol]
   Genes: WUM_RS16580

177. H+/K+ Gastric/Non-Gastric P-ATPase And ABC ATPase (HKt), EC 3.6.3.10, 3.6.3.12
   ATP [cytosol] + Water [cytosol] + potassium [extracellular space] -> ADP [cytosol] + proton [extracellular space] + potassium [cytosol] + hydrogenphosphate [cytosol]
   Genes: (WUM_RS14230 or WUM_RS04175) or (WUM_RS14235 or WUM_RS04170) or (WUM_RS04180 or WUM_RS14225)

178. potassium transport via uniport reversible (facilitated diffusion) (Kt1r)
   potassium [extracellular space] <-> potassium [cytosol]

179. potassium proton antiporter irreversible (Kt3)
   proton [extracellular space] + potassium [cytosol] -> proton [cytosol] + potassium [extracellular space]
   Genes: WUM_RS08990

180. ammonium transport out via K+ antiport (NH4t4)
   potassium [cytosol] + Ammonium [extracellular space] -> potassium [extracellular space] + Ammonium [cytosol]
   Genes: WUM_RS14040

181. magnesium transport via ABC system (MG2abc), EC 3.6.3.2
   ATP [cytosol] + Water [cytosol] + magnesium [extracellular space] -> ADP [cytosol] + proton [cytosol] + magnesium [cytosol] + hydrogenphosphate [cytosol]

182. magnesium transport in/out via permease (no H+) (MGt5)
   magnesium [cytosol] <-> magnesium [extracellular space]
   Genes: WUM_RS15555 or WUM_RS15705

183. D-ribose transport out via ABC system (RIBABCte)
   ATP [cytosol] + Water [cytosol] + D-ribose [cytosol] -> ADP [cytosol] + proton [cytosol] + hydrogenphosphate [cytosol] + D-ribose [extracellular space]
   Genes: unknown gene and WUM_RS05120 and unknown genes

184. D-ribose transport via ABC system (RIBabc), EC 3.6.3.17
   ATP [cytosol] + Water [cytosol] + D-ribose [extracellular space] -> ADP [cytosol] + proton [cytosol] + hydrogenphosphate [cytosol] + D-ribose [cytosol]
   Genes: unknown genes and WUM_RS05120 and unknown gene) or WUM_RS05125